Biosynthesis of amino acids - Providencia zhejiangensis
KEGG pathway pzn01230
Organism: Providencia zhejiangensis (Prokaryotes > Bacteria > Enterobacteria > Providencia)
Genes are placed on KEGG's reference pathway by orthology. The organism may not use every step.
Only part of this genome's gene assignments is listed here.
Class: Pathway map

This map presents a modular architecture of the biosynthesis pathways of twenty amino acids, which may be viewed as consisting of the core part and its extensions. The core part is the KEGG module for conversion of three-carbon compounds from glyceraldehyde-3P to pyruvate, together with the pathways around serine and glycine. This KEGG module is the most conserved one in the KEGG MODULE database and is found in almost all the completely sequenced genomes. The extensions are the pathways containing the reaction modules RM001, RM033, RM032, and RM002 for biosynthesis of branched-chain amino acids (left) and basic amino acids (bottom), and the pathways for biosynthesis of histidine and aromatic amino acids (top right). It is interesting to note that the so-called essential amino acids that cannot be synthesized in human and other organisms generally appear in these extensions. Furthermore, the bottom extension of basic amino acids appears to be most divergent containing multiple pathways for lysine biosynthesis and multiple gene sets for arginine biosynthesis.

Valine/isoleucine biosynthesis, pyruvate => valine / 2-oxobutanoate => isoleucine (module M00019, complete in this genome)
1) Pyruvate => (S)-2-Acetolactate. (S)-2-Acetolactate + CO2 <=> 2 Pyruvate (R00226, EC 2.2.1.6). Catalysed by acetolactate synthase I/II/III large subunit: ilvB (ACE2AM_02595); acetolactate synthase I/III small subunit: ilvN (ACE2AM_02600), ilvN (ACE2AM_06375); acetolactate synthase II small subunit: ilvM (ACE2AM_18210).
2) (S)-2-Acetolactate <=> 3-Hydroxy-3-methyl-2-oxobutanoic acid (R05071, EC 1.1.1.86). Catalysed by ketol-acid reductoisomerase: ilvC (ACE2AM_18185).
3) 3-Hydroxy-3-methyl-2-oxobutanoic acid => (R)-2,3-Dihydroxy-3-methylbutanoate. (R)-2,3-Dihydroxy-3-methylbutanoate + NADP+ <=> 3-Hydroxy-3-methyl-2-oxobutanoic acid + NADPH + H+ (R04440, EC 1.1.1.86). Catalysed by ketol-acid reductoisomerase: ilvC.
  Alternative to steps 2-3: (S)-2-Acetolactate => (R)-2,3-Dihydroxy-3-methylbutanoate. (R)-2,3-Dihydroxy-3-methylbutanoate + NADP+ <=> (S)-2-Acetolactate + NADPH + H+ (R04439, EC 1.1.1.86). Catalysed by ketol-acid reductoisomerase: ilvC.
4) (R)-2,3-Dihydroxy-3-methylbutanoate => 3-Methyl-2-oxobutanoic acid. (R)-2,3-Dihydroxy-3-methylbutanoate <=> 3-Methyl-2-oxobutanoic acid + H2O (R04441, EC 4.2.1.9). Catalysed by dihydroxy-acid dehydratase: ilvD (ACE2AM_18200).
5) 3-Methyl-2-oxobutanoic acid <=> L-Valine. L-Valine + 2-Oxoglutarate <=> 3-Methyl-2-oxobutanoic acid + L-Glutamate (R01214, EC 2.6.1.42). Catalysed by branched-chain amino acid aminotransferase: ACE2AM_18205.
6) New starting compound: 2-Oxobutanoate => (S)-2-Aceto-2-hydroxybutanoate. Pyruvate + 2-Oxobutanoate <=> (S)-2-Aceto-2-hydroxybutanoate + CO2 (R08648, EC 2.2.1.6). Catalysed by acetolactate synthase I/II/III large subunit: ilvB; acetolactate synthase I/III small subunit: ilvN; acetolactate synthase II small subunit: ilvM.
7) (S)-2-Aceto-2-hydroxybutanoate <=> (R)-3-Hydroxy-3-methyl-2-oxopentanoate (R05069, EC 1.1.1.86). Catalysed by ketol-acid reductoisomerase: ilvC.
8) (R)-3-Hydroxy-3-methyl-2-oxopentanoate => (R)-2,3-Dihydroxy-3-methylpentanoate. (R)-2,3-Dihydroxy-3-methylpentanoate + NADP+ <=> (R)-3-Hydroxy-3-methyl-2-oxopentanoate + NADPH + H+ (R05068, EC 1.1.1.86). Catalysed by ketol-acid reductoisomerase: ilvC.
9) (R)-2,3-Dihydroxy-3-methylpentanoate => (S)-3-Methyl-2-oxopentanoic acid. (R)-2,3-Dihydroxy-3-methylpentanoate <=> (S)-3-Methyl-2-oxopentanoic acid + H2O (R05070, EC 4.2.1.9). Catalysed by dihydroxy-acid dehydratase: ilvD.
10) (S)-3-Methyl-2-oxopentanoic acid <=> L-Isoleucine. L-Isoleucine + 2-Oxoglutarate <=> (S)-3-Methyl-2-oxopentanoic acid + L-Glutamate (R02199, EC 2.6.1.42). Catalysed by branched-chain amino acid aminotransferase: ACE2AM_18205.

Methionine biosynthesis, aspartate => homoserine => methionine (module M00017, complete in this genome)
1) L-Aspartate => 4-Phospho-L-aspartate. ATP + L-Aspartate <=> ADP + 4-Phospho-L-aspartate (R00480, EC 2.7.2.4). Catalysed by aspartate kinase: lysC (ACE2AM_01975); bifunctional aspartokinase / homoserine dehydrogenase 1: thrA (ACE2AM_03215).
2) 4-Phospho-L-aspartate => L-Aspartate 4-semialdehyde. L-Aspartate 4-semialdehyde + Orthophosphate + NADP+ <=> 4-Phospho-L-aspartate + NADPH + H+ (R02291, EC 1.2.1.11). Catalysed by aspartate-semialdehyde dehydrogenase: asd (ACE2AM_00040).
3) L-Aspartate 4-semialdehyde => L-Homoserine. L-Homoserine + NAD+ <=> L-Aspartate 4-semialdehyde + NADH + H+ (R01773, EC 1.1.1.3). Catalysed by bifunctional aspartokinase / homoserine dehydrogenase 1: thrA. Alternatively: L-Homoserine + NADP+ <=> L-Aspartate 4-semialdehyde + NADPH + H+ (R01775, EC 1.1.1.3). Catalysed by bifunctional aspartokinase / homoserine dehydrogenase 1: thrA.
4) L-Homoserine => O-Succinyl-L-homoserine. Succinyl-CoA + L-Homoserine <=> CoA + O-Succinyl-L-homoserine (R01777, EC 2.3.1.46). Catalysed by homoserine O-succinyltransferase/O-acetyltransferase: metA (ACE2AM_01910).
5) O-Succinyl-L-homoserine => L-Cystathionine. O-Succinyl-L-homoserine + L-Cysteine <=> L-Cystathionine + Succinate (R03260, EC 2.5.1.48). Catalysed by cystathionine gamma-synthase: metB (ACE2AM_18660).
6) From the product of step 3: L-Homoserine => O-Phospho-L-homoserine. ATP + L-Homoserine <=> ADP + O-Phospho-L-homoserine (R01771, EC 2.7.1.39). Catalysed by homoserine kinase: thrB (ACE2AM_03220).
7) O-Phospho-L-homoserine => L-Cystathionine. Reaction R13363.
8) L-Cystathionine => L-Homocysteine. L-Cystathionine + H2O <=> L-Homocysteine + Ammonia + Pyruvate (R01286, EC 4.4.1.13). Catalysed by cysteine-S-conjugate beta-lyase: metC (ACE2AM_03360).
9) L-Homocysteine => L-Methionine. 5-Methyltetrahydrofolate + L-Homocysteine <=> Tetrahydrofolate + L-Methionine (R00946, EC 2.1.1.13). Catalysed by 5-methyltetrahydrofolate--homocysteine methyltransferase: metH (ACE2AM_01960). Alternatively: 5-Methyltetrahydropteroyltri-L-glutamate + L-Homocysteine <=> Tetrahydropteroyltri-L-glutamate + L-Methionine (R04405, EC 2.1.1.14). Catalysed by 5-methyltetrahydropteroyltriglutamate--homocysteine methyltransferase: metE (ACE2AM_02650).

Lysine biosynthesis, succinyl-DAP pathway, aspartate => lysine (module M00016, complete in this genome)
1) L-Aspartate => 4-Phospho-L-aspartate. Reaction R00480 (lysC, thrA), as in step 1 of module M00017.
2) 4-Phospho-L-aspartate => L-Aspartate 4-semialdehyde. Reaction R02291 (asd), as in step 2 of module M00017.
3) L-Aspartate 4-semialdehyde => (2S,4S)-4-Hydroxy-2,3,4,5-tetrahydrodipicolinate. L-Aspartate 4-semialdehyde + Pyruvate <=> (2S,4S)-4-Hydroxy-2,3,4,5-tetrahydrodipicolinate + H2O (R10147, EC 4.3.3.7). Catalysed by 4-hydroxy-tetrahydrodipicolinate synthase: dapA (ACE2AM_09120), dapA (ACE2AM_10990).
4) (2S,4S)-4-Hydroxy-2,3,4,5-tetrahydrodipicolinate => 2,3,4,5-Tetrahydrodipicolinate. 2,3,4,5-Tetrahydrodipicolinate + NAD+ + H2O <=> (2S,4S)-4-Hydroxy-2,3,4,5-tetrahydrodipicolinate + NADH + H+ (R04198, EC 1.17.1.8). Catalysed by 4-hydroxy-tetrahydrodipicolinate reductase: dapB (ACE2AM_03330). Alternatively: 2,3,4,5-Tetrahydrodipicolinate + NADP+ + H2O <=> (2S,4S)-4-Hydroxy-2,3,4,5-tetrahydrodipicolinate + NADPH + H+ (R04199, EC 1.17.1.8). Catalysed by 4-hydroxy-tetrahydrodipicolinate reductase: dapB.
5) 2,3,4,5-Tetrahydrodipicolinate => N-Succinyl-2-L-amino-6-oxoheptanedioate. Succinyl-CoA + 2,3,4,5-Tetrahydrodipicolinate + H2O <=> CoA + N-Succinyl-2-L-amino-6-oxoheptanedioate (R04365, EC 2.3.1.117). Catalysed by 2,3,4,5-tetrahydropyridine-2,6-dicarboxylate N-succinyltransferase: dapD (ACE2AM_15000).
6) N-Succinyl-2-L-amino-6-oxoheptanedioate => N-Succinyl-LL-2,6-diaminoheptanedioate. Reaction R04475.
7) N-Succinyl-LL-2,6-diaminoheptanedioate => LL-2,6-Diaminoheptanedioate. N-Succinyl-LL-2,6-diaminoheptanedioate + H2O <=> Succinate + LL-2,6-Diaminoheptanedioate (R02734, EC 3.5.1.18). Catalysed by succinyl-diaminopimelate desuccinylase: dapE (ACE2AM_09205).
8) LL-2,6-Diaminoheptanedioate <=> meso-2,6-Diaminoheptanedioate (R02735, EC 5.1.1.7). Catalysed by diaminopimelate epimerase: dapF (ACE2AM_18030).
9) meso-2,6-Diaminoheptanedioate => L-Lysine. meso-2,6-Diaminoheptanedioate <=> L-Lysine + CO2 (R00451, EC 4.1.1.20). Catalysed by diaminopimelate decarboxylase: lysA (ACE2AM_04655).

Histidine biosynthesis, PRPP => histidine (module M00026, complete in this genome)
1) 5-Phospho-alpha-D-ribose 1-diphosphate => 1-(5-Phospho-D-ribosyl)-ATP. 1-(5-Phospho-D-ribosyl)-ATP + Diphosphate <=> ATP + 5-Phospho-alpha-D-ribose 1-diphosphate (R01071, EC 2.4.2.17). Catalysed by ATP phosphoribosyltransferase: hisG (ACE2AM_13835).
2) 1-(5-Phospho-D-ribosyl)-ATP => Phosphoribosyl-AMP. 1-(5-Phospho-D-ribosyl)-ATP + H2O <=> Phosphoribosyl-AMP + Diphosphate (R04035, EC 3.6.1.31). Catalysed by phosphoribosyl-AMP cyclohydrolase / phosphoribosyl-ATP pyrophosphohydrolase: hisIE (ACE2AM_13870).
3) Phosphoribosyl-AMP => 5-(5-Phospho-D-ribosylaminoformimino)-1-(5-phosphoribosyl)-imidazole-4-carboxamide. Phosphoribosyl-AMP + H2O <=> 5-(5-Phospho-D-ribosylaminoformimino)-1-(5-phosphoribosyl)-imidazole-4-carboxamide (R04037, EC 3.5.4.19). Catalysed by phosphoribosyl-AMP cyclohydrolase / phosphoribosyl-ATP pyrophosphohydrolase: hisIE.
4) 5-(5-Phospho-D-ribosylaminoformimino)-1-(5-phosphoribosyl)-imidazole-4-carboxamide <=> N-(5'-Phospho-D-1'-ribulosylformimino)-5-amino-1-(5''-phospho-D-ribosyl)-4-imidazolecarboxamide (R04640, EC 5.3.1.16). Catalysed by phosphoribosylformimino-5-aminoimidazole carboxamide ribotide isomerase: hisA (ACE2AM_13860); phosphoribosyl isomerase A: ACE2AM_06210.
5) N-(5'-Phospho-D-1'-ribulosylformimino)-5-amino-1-(5''-phospho-D-ribosyl)-4-imidazolecarboxamide => D-erythro-1-(Imidazol-4-yl)glycerol 3-phosphate. N-(5'-Phospho-D-1'-ribulosylformimino)-5-amino-1-(5''-phospho-D-ribosyl)-4-imidazolecarboxamide + L-Glutamine <=> D-erythro-1-(Imidazol-4-yl)glycerol 3-phosphate + 1-(5'-Phosphoribosyl)-5-amino-4-imidazolecarboxamide + L-Glutamate (R04558, EC 4.3.2.10). Catalysed by imidazole glycerol-phosphate synthase subunit HisF: hisF (ACE2AM_13865); imidazole glycerol-phosphate synthase subunit HisH: hisH (ACE2AM_13855).
6) D-erythro-1-(Imidazol-4-yl)glycerol 3-phosphate => 3-(Imidazol-4-yl)-2-oxopropyl phosphate. D-erythro-1-(Imidazol-4-yl)glycerol 3-phosphate <=> 3-(Imidazol-4-yl)-2-oxopropyl phosphate + H2O (R03457, EC 4.2.1.19). Catalysed by imidazoleglycerol-phosphate dehydratase / histidinol-phosphatase: hisB (ACE2AM_13850).
7) 3-(Imidazol-4-yl)-2-oxopropyl phosphate => L-Histidinol phosphate. L-Histidinol phosphate + 2-Oxoglutarate <=> 3-(Imidazol-4-yl)-2-oxopropyl phosphate + L-Glutamate (R03243, EC 2.6.1.9). Catalysed by histidinol-phosphate aminotransferase: hisC (ACE2AM_13845).
8) L-Histidinol phosphate => L-Histidinol. L-Histidinol phosphate + H2O <=> L-Histidinol + Orthophosphate (R03013, EC 3.1.3.15). Catalysed by imidazoleglycerol-phosphate dehydratase / histidinol-phosphatase: hisB.
9) L-Histidinol => L-Histidinal. L-Histidinol + NAD+ <=> L-Histidinal + NADH + H+ (R03012, EC 1.1.1.23). Catalysed by histidinol dehydrogenase: hisD (ACE2AM_13840).
10) L-Histidinal => L-Histidine. L-Histidinal + H2O + NAD+ <=> L-Histidine + NADH + H+ (R01163, EC 1.1.1.23). Catalysed by histidinol dehydrogenase: hisD.

Shikimate pathway, phosphoenolpyruvate + erythrose-4P => chorismate (module M00022, complete in this genome)
1) Phosphoenolpyruvate + D-Erythrose 4-phosphate => 2-Dehydro-3-deoxy-D-arabino-heptonate 7-phosphate. Phosphoenolpyruvate + D-Erythrose 4-phosphate + H2O <=> 2-Dehydro-3-deoxy-D-arabino-heptonate 7-phosphate + Orthophosphate (R01826, EC 2.5.1.54). Catalysed by 3-deoxy-7-phosphoheptulonate synthase: ACE2AM_04875.
2) 2-Dehydro-3-deoxy-D-arabino-heptonate 7-phosphate => 3-Dehydroquinate. 2-Dehydro-3-deoxy-D-arabino-heptonate 7-phosphate <=> 3-Dehydroquinate + Orthophosphate (R03083, EC 4.2.3.4). Catalysed by 3-dehydroquinate synthase: aroB (ACE2AM_00385).
3) 3-Dehydroquinate => 3-Dehydroshikimate. 3-Dehydroquinate <=> 3-Dehydroshikimate + H2O (R03084, EC 4.2.1.10). Catalysed by 3-dehydroquinate dehydratase II: aroQ (ACE2AM_16410).
4) 3-Dehydroshikimate => Shikimate. Shikimate + NADP+ <=> 3-Dehydroshikimate + NADPH + H+ (R02413, EC 1.1.1.25). Catalysed by shikimate dehydrogenase: aroE (ACE2AM_18280).
5) Shikimate => Shikimate 3-phosphate. ATP + Shikimate <=> ADP + Shikimate 3-phosphate (R02412, EC 2.7.1.71). Catalysed by shikimate kinase: aroK (ACE2AM_00390), aroL (ACE2AM_04775).
6) Shikimate 3-phosphate => 5-O-(1-Carboxyvinyl)-3-phosphoshikimate. Phosphoenolpyruvate + Shikimate 3-phosphate <=> Orthophosphate + 5-O-(1-Carboxyvinyl)-3-phosphoshikimate (R03460, EC 2.5.1.19). Catalysed by 3-phosphoshikimate 1-carboxyvinyltransferase: aroA (ACE2AM_13530).
7) 5-O-(1-Carboxyvinyl)-3-phosphoshikimate => Chorismate. 5-O-(1-Carboxyvinyl)-3-phosphoshikimate <=> Chorismate + Orthophosphate (R01714, EC 4.2.3.5). Catalysed by chorismate synthase: aroC (ACE2AM_07875).

Glycolysis, core module involving three-carbon compounds (module M00002, complete in this genome)
1) Glycerone phosphate <=> D-Glyceraldehyde 3-phosphate. D-Glyceraldehyde 3-phosphate <=> Glycerone phosphate (R01015, EC 5.3.1.1). Catalysed by triosephosphate isomerase (TIM): tpiA (ACE2AM_18770).
2) D-Glyceraldehyde 3-phosphate <=> 3-Phospho-D-glyceroyl phosphate. D-Glyceraldehyde 3-phosphate + Orthophosphate + NAD+ <=> 3-Phospho-D-glyceroyl phosphate + NADH + H+ (R01061, EC 1.2.1.12). Catalysed by glyceraldehyde 3-phosphate dehydrogenase (phosphorylating): gapA (ACE2AM_09490).
3) 3-Phospho-D-glyceroyl phosphate <=> 3-Phospho-D-glycerate. ATP + 3-Phospho-D-glycerate <=> ADP + 3-Phospho-D-glyceroyl phosphate (R01512, EC 2.7.2.3). Catalysed by phosphoglycerate kinase: pgk (ACE2AM_03865).
4) 3-Phospho-D-glycerate <=> 2-Phospho-D-glycerate. 2-Phospho-D-glycerate <=> 3-Phospho-D-glycerate (R01518, EC 5.4.2.11). Catalysed by 2,3-bisphosphoglycerate-dependent phosphoglycerate mutase: gpmA (ACE2AM_14225); 2,3-bisphosphoglycerate-dependent phosphoglycerate mutase: gpmB (ACE2AM_03190).
5) 2-Phospho-D-glycerate <=> Phosphoenolpyruvate. 2-Phospho-D-glycerate <=> Phosphoenolpyruvate + H2O (R00658, EC 4.2.1.11). Catalysed by enolase 1/2/3: eno (ACE2AM_05620).
6) Phosphoenolpyruvate => Pyruvate. ATP + Pyruvate <=> ADP + Phosphoenolpyruvate (R00200, EC 2.7.1.40). Catalysed by pyruvate kinase: pyk (ACE2AM_10805), pykF (ACE2AM_11590).

Pentose phosphate pathway, non-oxidative phase, fructose-6P => ribose-5P (module M00007, complete in this genome)
1) D-Fructose 6-phosphate + D-Glyceraldehyde 3-phosphate <=> D-Erythrose 4-phosphate + D-Xylulose 5-phosphate (R01067, EC 2.2.1.1). Catalysed by transketolase: tkt (ACE2AM_03855).
2) D-Erythrose 4-phosphate + D-Fructose 6-phosphate <=> Sedoheptulose 7-phosphate + D-Glyceraldehyde 3-phosphate. Sedoheptulose 7-phosphate + D-Glyceraldehyde 3-phosphate <=> D-Erythrose 4-phosphate + D-Fructose 6-phosphate (R08575, EC 2.2.1.2). Catalysed by transaldolase: tal (ACE2AM_03250).
3) Sedoheptulose 7-phosphate + D-Glyceraldehyde 3-phosphate <=> D-Ribose 5-phosphate + D-Xylulose 5-phosphate (R01641, EC 2.2.1.1). Catalysed by transketolase: tkt.
4) D-Xylulose 5-phosphate <=> D-Ribulose 5-phosphate. D-Ribulose 5-phosphate <=> D-Xylulose 5-phosphate (R01529, EC 5.1.3.1). Catalysed by ribulose-phosphate 3-epimerase: rpe (ACE2AM_00370).
5) D-Ribulose 5-phosphate <=> D-Ribose 5-phosphate. D-Ribose 5-phosphate <=> D-Ribulose 5-phosphate (R01056, EC 5.3.1.6). Catalysed by ribose 5-phosphate isomerase A: rpiA (ACE2AM_06620).

Ornithine biosynthesis, glutamate => ornithine (module M00028, complete in this genome)
1) L-Glutamate => N-Acetyl-L-glutamate. Acetyl-CoA + L-Glutamate <=> CoA + N-Acetyl-L-glutamate (R00259, EC 2.3.1.1). Catalysed by amino-acid N-acetyltransferase: argA (ACE2AM_15500).
2) N-Acetyl-L-glutamate => N-Acetyl-L-glutamate 5-phosphate. ATP + N-Acetyl-L-glutamate <=> ADP + N-Acetyl-L-glutamate 5-phosphate (R02649, EC 2.7.2.8). Catalysed by acetylglutamate kinase: argB (ACE2AM_18620).
3) N-Acetyl-L-glutamate 5-phosphate => N-Acetyl-L-glutamate 5-semialdehyde. N-Acetyl-L-glutamate 5-semialdehyde + Orthophosphate + NADP+ <=> N-Acetyl-L-glutamate 5-phosphate + NADPH + H+ (R03443, EC 1.2.1.38). Catalysed by N-acetyl-gamma-glutamyl-phosphate reductase: argC (ACE2AM_18625).
4) N-Acetyl-L-glutamate 5-semialdehyde => N-Acetylornithine. Reaction R02283.
5) N-Acetylornithine => L-Ornithine. N-Acetylornithine + H2O <=> Acetate + L-Ornithine (R00669, EC 3.5.1.16). Catalysed by acetylornithine deacetylase: argE (ACE2AM_18630).

Phenylalanine biosynthesis, chorismate => phenylpyruvate => phenylalanine (module M00024, complete in this genome)
1) Chorismate <=> Prephenate (R01715, EC 5.4.99.5). Catalysed by chorismate mutase / prephenate dehydratase: pheA (ACE2AM_04890); chorismate mutase / prephenate dehydrogenase: tyrA (ACE2AM_04880).
2) Prephenate => Phenylpyruvate. Prephenate <=> Phenylpyruvate + H2O + CO2 (R01373, EC 4.2.1.51). Catalysed by chorismate mutase / prephenate dehydratase: pheA.
3) Phenylpyruvate => L-Phenylalanine. L-Phenylalanine + 2-Oxoglutarate <=> Phenylpyruvate + L-Glutamate (R00694, EC 2.6.1.1, 2.6.1.9). Catalysed by aspartate aminotransferase: ACE2AM_13435; histidinol-phosphate aminotransferase: hisC.

Tyrosine biosynthesis, chorismate => HPP => tyrosine (module M00025, complete in this genome)
1) Chorismate => Prephenate. Reaction R01715 (pheA, tyrA), as in step 1 of module M00024.
2) Prephenate => 3-(4-Hydroxyphenyl)pyruvate. Prephenate + NAD+ <=> 3-(4-Hydroxyphenyl)pyruvate + CO2 + NADH + H+ (R01728, EC 1.3.1.12). Catalysed by chorismate mutase / prephenate dehydrogenase: tyrA.
3) 3-(4-Hydroxyphenyl)pyruvate => L-Tyrosine. L-Tyrosine + 2-Oxoglutarate <=> 3-(4-Hydroxyphenyl)pyruvate + L-Glutamate (R00734, EC 2.6.1.1, 2.6.1.9). Catalysed by aspartate aminotransferase: ACE2AM_13435; histidinol-phosphate aminotransferase: hisC.

Citrate cycle, first carbon oxidation, oxaloacetate => 2-oxoglutarate (module M00010, complete in this genome)
1) Oxaloacetate + Acetyl-CoA => Citrate. Citrate + CoA <=> Acetyl-CoA + H2O + Oxaloacetate (R00351, EC 2.3.3.5). Catalysed by 2-methylcitrate synthase: prpC (ACE2AM_06805).
2) Citrate => Isocitrate. Citrate <=> cis-Aconitate + H2O (R01325, EC 4.2.1.3). Catalysed by aconitate hydratase 2 / 2-methylisocitrate dehydratase: acnB (ACE2AM_06550); aconitate hydratase A / 2-methylisocitrate dehydratase: acnA (ACE2AM_09760). Then: Isocitrate <=> cis-Aconitate + H2O (R01900, EC 4.2.1.3). Catalysed by aconitate hydratase 2 / 2-methylisocitrate dehydratase: acnB; aconitate hydratase A / 2-methylisocitrate dehydratase: acnA. Alternatively: Citrate <=> Isocitrate (R01324, EC 4.2.1.3). Catalysed by aconitate hydratase 2 / 2-methylisocitrate dehydratase: acnB; aconitate hydratase A / 2-methylisocitrate dehydratase: acnA.
3) Isocitrate => 2-Oxoglutarate. Isocitrate + NADP+ <=> Oxalosuccinate + NADPH + H+ (R01899, EC 1.1.1.42). Catalysed by isocitrate dehydrogenase: icd (ACE2AM_08835). Then: Oxalosuccinate <=> 2-Oxoglutarate + CO2 (R00268, EC 1.1.1.42). Catalysed by isocitrate dehydrogenase: icd. Alternatively: Isocitrate + NADP+ <=> 2-Oxoglutarate + CO2 + NADPH + H+ (R00267, EC 1.1.1.42). Catalysed by isocitrate dehydrogenase: icd.

Proline biosynthesis, glutamate => proline (module M00015, complete in this genome)
1) L-Glutamate => L-Glutamyl 5-phosphate. ATP + L-Glutamate <=> ADP + L-Glutamyl 5-phosphate (R00239, EC 2.7.2.11). Catalysed by glutamate 5-kinase: proB (ACE2AM_04765).
2) L-Glutamyl 5-phosphate => L-Glutamate 5-semialdehyde. L-Glutamate 5-semialdehyde + Orthophosphate + NADP+ <=> L-Glutamyl 5-phosphate + NADPH + H+ (R03313, EC 1.2.1.41). Catalysed by glutamate-5-semialdehyde dehydrogenase: proA (ACE2AM_04770).
3) L-Glutamate 5-semialdehyde => (S)-1-Pyrroline-5-carboxylate. L-Glutamate 5-semialdehyde <=> (S)-1-Pyrroline-5-carboxylate + H2O (R03314). Non-enzymatic.
4) (S)-1-Pyrroline-5-carboxylate => L-Proline. L-Proline + NADP+ <=> (S)-1-Pyrroline-5-carboxylate + NADPH + H+ (R01251, EC 1.5.1.2). Catalysed by pyrroline-5-carboxylate reductase: proC (ACE2AM_04600).

Arginine biosynthesis, ornithine => arginine (module M00844, complete in this genome)
1) Carbamoyl phosphate + L-Ornithine => L-Citrulline. Carbamoyl phosphate + L-Ornithine <=> Orthophosphate + L-Citrulline (R01398, EC 2.1.3.3). Catalysed by ornithine carbamoyltransferase: argF (ACE2AM_17365).
2) L-Citrulline + L-Aspartate => N-(L-Arginino)succinate. ATP + L-Citrulline + L-Aspartate <=> AMP + Diphosphate + N-(L-Arginino)succinate (R01954, EC 6.3.4.5). Catalysed by argininosuccinate synthase: ACE2AM_18615.
3) N-(L-Arginino)succinate => L-Arginine + Fumarate. N-(L-Arginino)succinate <=> Fumarate + L-Arginine (R01086, EC 4.3.2.1). Catalysed by argininosuccinate lyase: argH (ACE2AM_18610).

Cysteine biosynthesis, serine => cysteine (module M00021, complete in this genome)
1) L-Serine => O-Acetyl-L-serine. L-Serine + Acetyl-CoA <=> O-Acetyl-L-serine + CoA (R00586, EC 2.3.1.30). Catalysed by serine O-acetyltransferase: cysE (ACE2AM_18910).
2) O-Acetyl-L-serine + Hydrogen sulfide => L-Cysteine. O-Acetyl-L-serine + Hydrogen sulfide <=> L-Cysteine + Acetate (R00897, EC 2.5.1.47). Catalysed by cysteine synthase: cysK (ACE2AM_07470).

Isoleucine biosynthesis, pyruvate => 2-oxobutanoate (module M00535, partly present)
1) Pyruvate => (R)-2-Methylmalate. Reaction R07399.
2) (R)-2-Methylmalate => 2-Methylmaleate. (R)-2-Methylmalate <=> 2-Methylmaleate + H2O (R03896, EC 4.2.1.35). Catalysed by 3-isopropylmalate/(R)-2-methylmalate dehydratase large subunit: leuC (ACE2AM_06345); 3-isopropylmalate/(R)-2-methylmalate dehydratase small subunit: leuD (ACE2AM_06340).
3) 2-Methylmaleate => D-erythro-3-Methylmalate. 2-Methylmaleate + H2O <=> D-erythro-3-Methylmalate (R03898, EC 4.2.1.35). Catalysed by 3-isopropylmalate/(R)-2-methylmalate dehydratase large subunit: leuC; 3-isopropylmalate/(R)-2-methylmalate dehydratase small subunit: leuD.
4) D-erythro-3-Methylmalate => 2-Oxobutanoate. 2-Oxobutanoate + CO2 + NADH + H+ <=> D-erythro-3-Methylmalate + NAD+ (R00994, EC 1.1.1.85). Catalysed by 3-isopropylmalate dehydrogenase: leuB (ACE2AM_06350).

Serine biosynthesis, glycerate-3P => serine (module M00020, partly present)
1) 3-Phospho-D-glycerate <=> 3-Phosphonooxypyruvate. Reaction R01513.
2) 3-Phosphonooxypyruvate <=> O-Phospho-L-serine. O-Phospho-L-serine + 2-Oxoglutarate <=> 3-Phosphonooxypyruvate + L-Glutamate (R04173, EC 2.6.1.52). Catalysed by phosphoserine aminotransferase: serC (ACE2AM_13535).
3) O-Phospho-L-serine => L-Serine. O-Phospho-L-serine + H2O <=> L-Serine + Orthophosphate (R00582, EC 3.1.3.3). Catalysed by phosphoserine phosphatase: serB (ACE2AM_03150).

Formaldehyde assimilation, ribulose monophosphate pathway (module M00345, partly present)
1) D-Ribulose 5-phosphate + Formaldehyde <=> D-arabino-Hex-3-ulose 6-phosphate. Reaction R05338.
2) D-arabino-Hex-3-ulose 6-phosphate <=> D-Fructose 6-phosphate. Reaction R05339.
3) D-Fructose 6-phosphate <=> D-Fructose 1,6-bisphosphate. ATP + D-Fructose 6-phosphate <=> ADP + D-Fructose 1,6-bisphosphate (R00756, EC 2.7.1.11). Catalysed by 6-phosphofructokinase 1: pfkA (ACE2AM_18795).
4) D-Fructose 1,6-bisphosphate <=> D-Glyceraldehyde 3-phosphate. D-Fructose 1,6-bisphosphate <=> Glycerone phosphate + D-Glyceraldehyde 3-phosphate (R01068, EC 4.1.2.13). Catalysed by fructose-bisphosphate aldolase, class II: fbaA (ACE2AM_03870); fructose-bisphosphate aldolase, class I: fbaB (ACE2AM_08995).

Further reactions
  N-Acetyl-L-citrulline => L-Citrulline. N-Acetyl-L-citrulline + H2O <=> Acetate + L-Citrulline (R09107, EC 3.5.1.16). Catalysed by acetylornithine deacetylase: argE.
  L-Threonine => 2-Oxobutanoate. L-Threonine <=> 2-Oxobutanoate + Ammonia (R00996, EC 4.3.1.19). Catalysed by threonine dehydratase: ilvA (ACE2AM_18195).
  L-Methionine => S-Adenosyl-L-methionine. Orthophosphate + Diphosphate + S-Adenosyl-L-methionine <=> ATP + L-Methionine + H2O (R00177, EC 2.5.1.6). Catalysed by S-adenosylmethionine synthetase: metK (ACE2AM_06290).
  S-Adenosyl-L-homocysteine => S-Ribosyl-L-homocysteine. S-Adenosyl-L-homocysteine + H2O <=> S-Ribosyl-L-homocysteine + Adenine (R00194, EC 3.2.2.9). Catalysed by adenosylhomocysteine nucleosidase: mtnN (ACE2AM_05590).
  Chorismate => Anthranilate. Chorismate + Ammonia <=> Anthranilate + Pyruvate + H2O (R00985, EC 4.1.3.27). Catalysed by anthranilate synthase component I: ACE2AM_09695.
  Chorismate => Anthranilate. Chorismate + L-Glutamine <=> Anthranilate + Pyruvate + L-Glutamate (R00986, EC 4.1.3.27). Catalysed by anthranilate synthase component I: ACE2AM_09695.
  N-(5-Phospho-D-ribosyl)anthranilate <=> 1-(2-Carboxyphenylamino)-1-deoxy-D-ribulose 5-phosphate (R03509, EC 5.3.1.24). Catalysed by phosphoribosyl isomerase A: ACE2AM_06210.
  Indoleglycerol phosphate => L-Tryptophan. L-Serine + Indoleglycerol phosphate <=> L-Tryptophan + D-Glyceraldehyde 3-phosphate + H2O (R02722, EC 4.2.1.20). Catalysed by tryptophan synthase alpha chain: trpA (ACE2AM_09675).
  O-Phospho-L-homoserine => L-Threonine. O-Phospho-L-homoserine + H2O <=> L-Threonine + Orthophosphate (R01466, EC 4.2.3.1). Catalysed by threonine synthase: thrC (ACE2AM_03225).
  L-Arogenate => L-Phenylalanine. L-Arogenate <=> L-Phenylalanine + H2O + CO2 (R00691, EC 4.2.1.51). Catalysed by chorismate mutase / prephenate dehydratase: pheA.
  D-Ribose 5-phosphate => 5-Phospho-alpha-D-ribose 1-diphosphate. ATP + D-Ribose 5-phosphate <=> AMP + 5-Phospho-alpha-D-ribose 1-diphosphate (R01049, EC 2.7.6.1). Catalysed by ribose-phosphate pyrophosphokinase: prs (ACE2AM_11075).
  3-Methyl-2-oxobutanoic acid => alpha-Isopropylmalate. alpha-Isopropylmalate + CoA <=> Acetyl-CoA + 3-Methyl-2-oxobutanoic acid + H2O (R01213, EC 2.3.3.13). Catalysed by 2-isopropylmalate synthase: leuA (ACE2AM_06355).
  alpha-Isopropylmalate => (2R,3S)-3-Isopropylmalate. (2R,3S)-3-Isopropylmalate <=> alpha-Isopropylmalate (R10170, EC 4.2.1.33). Catalysed by 3-isopropylmalate/(R)-2-methylmalate dehydratase large subunit: leuC; 3-isopropylmalate/(R)-2-methylmalate dehydratase small subunit: leuD.
  (2R,3S)-3-Isopropylmalate => 4-Methyl-2-oxopentanoate. (2R,3S)-3-Isopropylmalate + NAD+ <=> 4-Methyl-2-oxopentanoate + CO2 + NADH + H+ (R10052, EC 1.1.1.85). Catalysed by 3-isopropylmalate dehydrogenase: leuB.
  L-Aspartate <=> Oxaloacetate. L-Aspartate + 2-Oxoglutarate <=> Oxaloacetate + L-Glutamate (R00355, EC 2.6.1.1). Catalysed by aspartate aminotransferase: ACE2AM_13435.
  L-Aspartate => L-Asparagine. ATP + L-Aspartate + Ammonia <=> AMP + Diphosphate + L-Asparagine (R00483, EC 6.3.1.1). Catalysed by aspartate--ammonia ligase: asnA (ACE2AM_00195).
  L-Glutamate => L-Glutamine. ATP + L-Glutamate + Ammonia <=> ADP + Orthophosphate + L-Glutamine (R00253, EC 6.3.1.2). Catalysed by glutamine synthetase: glnA (ACE2AM_01275).
  L-Glutamine => L-Glutamate. 2 L-Glutamate + NADP+ <=> L-Glutamine + 2-Oxoglutarate + NADPH + H+ (R00114, EC 1.4.1.13). Catalysed by glutamate synthase (NADPH) large chain: gltB (ACE2AM_16195).
  Glycine <=> L-Serine. 5,10-Methylenetetrahydrofolate + Glycine + H2O <=> Tetrahydrofolate + L-Serine (R00945, EC 2.1.2.1). Catalysed by glycine hydroxymethyltransferase: glyA (ACE2AM_07265).
  L-Serine => Pyruvate. L-Serine <=> Pyruvate + Ammonia (R00220, EC 4.3.1.19). Catalysed by threonine dehydratase: ilvA.
  (S)-1-Pyrroline-5-carboxylate => L-Proline. L-Proline + NAD+ <=> (S)-1-Pyrroline-5-carboxylate + NADH + H+ (R01248, EC 1.5.1.2). Catalysed by pyrroline-5-carboxylate reductase: proC.
  O-Phospho-L-serine => L-Cysteine. O-Phospho-L-serine + Hydrogen sulfide <=> L-Cysteine + Orthophosphate (R07274, EC 2.5.1.47). Catalysed by cysteine synthase: cysK.
  O-Acetyl-L-serine => S-Sulfo-L-cysteine. O-Acetyl-L-serine + Thiosulfate <=> S-Sulfo-L-cysteine + Acetate (R03132, EC 2.5.1.144). Catalysed by S-sulfo-L-cysteine synthase (O-acetyl-L-serine-dependent): cysM (ACE2AM_07450).
  L-Histidinol => L-Histidine. L-Histidinol + 2 NAD+ + H2O <=> L-Histidine + 2 NADH + 2 H+ (R01158, EC 1.1.1.23). Catalysed by histidinol dehydrogenase: hisD.
  L-Leucine <=> 4-Methyl-2-oxopentanoate. L-Leucine + 2-Oxoglutarate <=> 4-Methyl-2-oxopentanoate + L-Glutamate (R01090, EC 2.6.1.42). Catalysed by branched-chain amino acid aminotransferase: ACE2AM_18205.

Modules complete in this genome
  Lysine biosynthesis, DAP dehydrogenase pathway, aspartate => lysine (M00526)
  Valine/isoleucine biosynthesis, pyruvate => valine / 2-oxobutanoate => isoleucine (M00019)
  Cysteine biosynthesis, serine => cysteine (M00021)
  Shikimate pathway, phosphoenolpyruvate + erythrose-4P => chorismate (M00022)
  Phenylalanine biosynthesis, chorismate => phenylpyruvate => phenylalanine (M00024)
  Tyrosine biosynthesis, chorismate => HPP => tyrosine (M00025)
  Histidine biosynthesis, PRPP => histidine (M00026)
  Ornithine biosynthesis, glutamate => ornithine (M00028)
  Citrate cycle, first carbon oxidation, oxaloacetate => 2-oxoglutarate (M00010)
  Glycolysis, core module involving three-carbon compounds (M00002)
  PRPP biosynthesis, ribose-5P => PRPP (M00005)
  Pentose phosphate pathway, non-oxidative phase, fructose-6P => ribose-5P (M00007)
  Proline biosynthesis, glutamate => proline (M00015)
  Lysine biosynthesis, succinyl-DAP pathway, aspartate => lysine (M00016)
  Methionine biosynthesis, aspartate => homoserine => methionine (M00017)
  Threonine biosynthesis, aspartate => homoserine => threonine (M00018)
  Isoleucine biosynthesis, threonine => 2-oxobutanoate => isoleucine (M00570)
  Leucine biosynthesis, 2-oxoisovalerate => 2-oxoisocaproate (M00432)
  Arginine biosynthesis, ornithine => arginine (M00844)
